KBase model GCF_000316625.1: Lipopolysaccharide biosynthesis
Organism: Nostoc sp. PCC 7107
18 reactions and 5 genes.
The model file names no subsystems; reactions are grouped by the subsystem or pathway that their identifiers have in BiGG, VMH, KEGG or MetaCyc, so a group may be only a fragment of its pathway.

- UDP-N-acetylglucosamine + H+ + HMA => UDP-3-O-(beta-hydroxymyristoyl)-N-acetylglucosamine + ACP in the cytosol. (R)-3-Hydroxytetradecanoly-[acyl-carrier-protein]:UDP-N-acetyl-glucosamine 3-O-(3-hydroxytetradecanoyl)transferase (EC 2.3.1.129), encoded by NOS7107_RS15020. KEGG R04567.
- H2O + UDP-3-O-(beta-hydroxymyristoyl)-N-acetylglucosamine <=> Acetate + UDP-3-O-(beta-hydroxymyristoyl)-D-glucosamine in the cytosol. UDP-3-O-[(3R)-3-hydroxymyristoyl]-N-acetylglucosamine amidohydrolase (EC 3.5.1.108), encoded by NOS7107_RS15030. KEGG R04587.
- UDP-3-O-(beta-hydroxymyristoyl)-D-glucosamine + HMA => UDP-2,3-bis(3-hydroxytetradecanoyl)glucosamine + ACP in the cytosol. (3R)-3-hydroxymyristoyl-[acyl-carrier protein]:UDP-3-O-[(3R)-3-hydroxymyristoyl]-alpha-D-glucosamine N-acetyltransferase (EC 2.3.1.191), encoded by NOS7107_RS13510. KEGG R04550.
- UDP-2,3-bis(3-hydroxytetradecanoyl)glucosamine + Lipid X <=> UDP + Lipid A disaccharide in the cytosol. UDP-2,3-bis(3-hydroxytetradecanoyl)glucosamine:2,3-bis-(3-hydroxytetradecanoyl)-alpha-D-glucosaminyl-1-phosphate 2,3-bis(3-hydroxytetradecanoyl)-glucosaminyltransferase (EC 2.4.1.182), encoded by NOS7107_RS10795 and NOS7107_RS15015. KEGG R04606.
- ATP + Lipid A disaccharide => ADP + H+ + Lipid IV(A) in the cytosol. ATP:2,3,2',3'-tetrakis(3-hydroxytetradecanoyl)-D-glucosaminyl-beta-D-1,6-glucosaminyl-alpha-phosphate 4-O'-phosphotransferase (EC 2.7.1.130), no gene assigned. KEGG R04657.
- CMP-KDO + Lipid IV(A) => CMP + H+ + KDO-lipid IV(A) in the cytosol. CMP-3-deoxy-D-manno-oct-2-ulosonate:lipid IVA 3-deoxy-D-manno-oct-2-ulosonate transferase (EC 2.4.99.12), no gene assigned. KEGG R04658.
- CMP-KDO + KDO-lipid IV(A) => CMP + H+ + kdo2-lipid iva in the cytosol. CMP-3-deoxy-D-manno-oct-2-ulosonate:(KDO)-lipid IVA 3-deoxy-D-manno-oct-2-ulosonate transferase (EC 2.4.99.13), no gene assigned. KEGG R06285.
- kdo2-lipid iva + Dodecanoyl-ACP => Lauroyl-KDO2-lipid IV(A) + ACP in the cytosol. Endotoxin Synthesis (lauroyl transferase) (EC 2.3.1.-, 2.3.1.241), no gene assigned. KEGG R05146.
- Lauroyl-KDO2-lipid IV(A) + Myristoyl-ACP => kdo2-lipid a + ACP in the cytosol. Endotoxin Synthesis (myristoyl transferase) (EC 2.3.1.-), no gene assigned. KEGG R05075.
- H2O + UDP-2,3-bis(3-hydroxytetradecanoyl)glucosamine => 2 H+ + UMP + Lipid X in the cytosol. UDP-2,3-bis[(3R)-3-hydroxymyristoyl]-alpha-D-glucosamine 2,3-bis[(3R)-3-hydroxymyristoyl]-beta-D-glucosaminyl 1-phosphate phosphohydrolase (EC 3.6.1.54), no gene assigned. KEGG R04549.
- H2O + Phosphoenolpyruvate + D-Arabinose5-phosphate => Phosphate + 3-Deoxy-D-manno-octulosonate8-phosphate in the cytosol. phosphoenolpyruvate:D-arabinose-5-phosphate C-(1-carboxyvinyl)transferase (phosphate-hydrolysing, 2-carboxy-2-oxoethyl-forming) (EC 2.5.1.55, 4.1.2.16), no gene assigned. KEGG R03254.
- H2O + 3-Deoxy-D-manno-octulosonate8-phosphate => Phosphate + KDO in the cytosol. 3-Deoxy-D-manno-octulosonate-8-phosphate 8-phosphohydrolase (EC 3.1.3.45), no gene assigned. KEGG R03350.
- CTP + KDO => PPi + H+ + CMP-KDO in the cytosol. CTP:3-deoxy-D-manno-octulosonate cytidylyltransferase (EC 2.7.7.38), no gene assigned. KEGG R03351.
- Sedoheptulose7-phosphate => D-Glycero-D-manno-heptose7-phosphate in the cytosol. D-glycero-beta-D-manno-heptose-7-phosphate aldose-ketose-isomerase (EC 5.3.1.28), no gene assigned. KEGG R09768.
- ATP + D-Glycero-D-manno-heptose7-phosphate => ADP + H+ + D-Glycero-D-manno-heptose1-7-bisphosphate in the cytosol. ATP:D-glycero-beta-D-manno-heptose 7-phosphate 1-phosphotransferase (EC 2.7.1.167), no gene assigned. KEGG R05646.
- H2O + D-Glycero-D-manno-heptose1-7-bisphosphate => Phosphate + D-Glycero-D-manno-heptose1-phosphate in the cytosol. D-glycero-beta-D-manno-heptose 1,7-bisphosphate 7-phosphohydrolase (EC 3.1.3.82), no gene assigned. KEGG R05647.
- ATP + D-Glycero-D-manno-heptose1-phosphate => PPi + ADP-D-glycero-D-manno-heptose in the cytosol. ATP:D-glycero-beta-D-manno-heptose 1-phosphate adenylyltransferase (EC 2.7.7.70), no gene assigned. KEGG R05644.
- ADP-D-glycero-D-manno-heptose => ADP-L-glycero-D-manno-heptose in the cytosol. ADP-D-glycero-D-manno-heptose 6-epimerase (EC 5.1.3.20), no gene assigned. KEGG R05176.